One subsystem of Lactobacillus murinus DSM 20452 = NBRC 14221 (Tjmoutinho/Lactobacillus), a genome-scale metabolic model of Ligilactobacillus murinus DSM 20452 = NBRC 14221: 6 reactions and 1 gene.
The model file names no subsystems; reactions are grouped by the subsystem or pathway that their identifiers have in BiGG, VMH, KEGG or MetaCyc, so a group may be only a fragment of its pathway.

1. hydroxycinnamoyl-CoA:anthocyanidin 3,5-diglucoside 5-O-glucoside-6'''-O-hydroxycinnamoyltransferase, EC 2.3.1.153
   4-Coumaroyl-CoA + Pelargonin <=> CoA + Pelargonidin 3-O-beta-D-glucoside 5-O-(6-coumaroyl-beta-D-glucoside)  (cytosol)
   Genes: 1423772_._3_._peg_._1616

2. hydroxycinnamoyl-CoA:anthocyanidin 3,5-diglucoside 5-O-glucoside-6'''-O-hydroxycinnamoyltransferase, EC 2.3.1.153
   Caffeoyl-CoA + Cyanin <=> CoA + Cyanidin 3-glucoside 5-caffeoylglucoside  (cytosol)
   Genes: 1423772_._3_._peg_._1616

3. hydroxycinnamoyl-CoA:anthocyanidin 3,5-diglucoside 5-O-glucoside-6'''-O-hydroxycinnamoyltransferase, EC 2.3.1.153
   Caffeoyl-CoA + Delphin <=> CoA + Delphinidin 3-glucoside 5-caffoyl-glucoside  (cytosol)
   Genes: 1423772_._3_._peg_._1616

4. hydroxycinnamoyl-CoA:anthocyanidin 3,5-diglucoside 5-O-glucoside-6'''-O-hydroxycinnamoyltransferase, EC 2.3.1.153
   4-Coumaroyl-CoA + Delphin <=> CoA + Delphinidin 3-O-beta-D-glucoside 5-O-(6-coumaroyl-beta-D-glucoside)  (cytosol)
   Genes: 1423772_._3_._peg_._1616

5. hydroxycinnamoyl-CoA:anthocyanidin 3,5-diglucoside 5-O-glucoside-6'''-O-hydroxycinnamoyltransferase, EC 2.3.1.153
   Caffeoyl-CoA + Pelargonin <=> CoA + Pelargonidin 3-glucoside 5-caffeoylglucoside  (cytosol)
   Genes: 1423772_._3_._peg_._1616

6. hydroxycinnamoyl-CoA:anthocyanidin 3,5-diglucoside 5-O-glucoside-6'''-O-hydroxycinnamoyltransferase, EC 2.3.1.153
   4-Coumaroyl-CoA + Cyanin <=> CoA + Cyanidin 3-O-beta-D-glucoside 5-O-(6-coumaroyl-beta-D-glucoside)  (cytosol)
   Genes: 1423772_._3_._peg_._1616

Subsystem: Anthocyanin biosynthesis